Threonine and Lysine Metabolism in Saccharomyces cerevisiae S288C
Subsystem of Results_151006_Anaerobic_0.25_iMM904_NADcorrected_1127_FTHFLm_g_m_n_c (tlawrence3/Tasmanian-Devil), a genome-scale metabolic model of Saccharomyces cerevisiae S288C. It holds 10 reactions and 8 genes.
The model file names no subsystems; reactions are grouped by the subsystem or pathway that their identifiers have in BiGG, VMH, KEGG or MetaCyc, so a group may be only a fragment of its pathway.

1. L aminoadipate semialdehyde dehydrogenase  NADH (R_AASAD2), EC 1.2.1.31
   L 2 Aminoadipate => L 2 Aminoadipate 6 semialdehyde  (cytosol)
   Genes: LYS2 [YBR115C] and LYS5 [YGL154C]

2. Saccharopine dehydrogenase  NADP  L glutamate forming (R_SACCD1), EC 1.5.1.10, 1.5.1.9
   L 2 Aminoadipate 6 semialdehyde + L_Glutamate <=> L_Saccharopine  (cytosol)
   Genes: LYS9 [YNR050C]

3. Saccharopine dehydrogenase  NAD  L lysine forming (R_SACCD2), EC 1.5.1.7
   L_Saccharopine <=> 2_Oxoglutarate + L_Lysine  (cytosol)
   Genes: LYS1 [YIR034C]

4. Homoserine kinase (R_HSK), EC 2.7.1.39
   L_Homoserine => O Phospho L homoserine  (cytosol)
   Genes: THR1 [YHR025W]

5. Threonine synthase (R_THRS), EC 4.2.3.1
   O Phospho L homoserine => L_Threonine  (cytosol)
   Genes: THR4 [YCR053W]

6. 2 methylcitrate dehydratase  mitochondrial (R_MCITDm)
   2 Hydroxybutane 1 2 4 tricarboxylate <=> But 1 ene 1 2 4 tricarboxylate  (mitochondrion)

7. Homoacontinate hydratase  mitochondrial (R_HACNHm), EC 4.2.1.114, 4.2.1.36
   But 1 ene 1 2 4 tricarboxylate <=> Homoisocitrate  (mitochondrion)
   Genes: LYS4 [YDR234W]

8. Homoisocitrate dehydrogenase (R_HICITDm), EC 1.1.1.155, 1.1.1.286, 1.1.1.87
   Homoisocitrate <=> Oxaloglutarate  (mitochondrion)
   Genes: LYS12 [YIL094C]

9. Non enzymatic reaction (R_OXAGm), EC 1.1.1.286, 1.1.1.87
   Oxaloglutarate <=> 2_Oxoadipate + CO2  (mitochondrion)

10. 2 Oxobutanoate dehydrogenase (R_OBDHm)
   2_Oxobutanoate + Coenzyme_A => CO2 + Propanoyl_CoA  (mitochondrion)

Genes: LYS2, LYS5, LYS4, LYS12, THR1, LYS9, LYS1, THR4